Pathway: Acarbose and validamycin biosynthesis - Curtobacterium sp. MR_MD2014
KEGG pathway cum00525
Organism: Curtobacterium sp. MR_MD2014 (Prokaryotes > Bacteria > Actinomycetota > Curtobacterium)
Projected from a reference pathway through KEGG orthologs, so not all of it need apply to this organism.
Class: Metabolism > Biosynthesis of other secondary metabolites

Reactions
- D-Glucose 1-phosphate => dTDP-glucose. dTTP + D-Glucose 1-phosphate <=> Diphosphate + dTDP-glucose (R02328, EC 2.7.7.24). Catalysed by glucose-1-phosphate thymidylyltransferase: NI26_10325.
- dTDP-glucose => dTDP-4-oxo-6-deoxy-D-glucose. dTDP-glucose <=> dTDP-4-oxo-6-deoxy-D-glucose + H2O (R06513, EC 4.2.1.46). Catalysed by dTDP-glucose 4,6-dehydratase: NI26_10345.

Compounds on the reference map, across all species
D-Glucose 1-phosphate; dTDP-glucose; dTDP-4-amino-4,6-dideoxy-D-glucose; Acarbose; dTDP-4-oxo-6-deoxy-D-glucose; Validamycin A; 2-epi-5-epi-Valiolone; 2-epi-5-epi-Valiolone 7-phosphate; 5-epi-Valiolone 7-phosphate; 5-epi-Valiolone; 2-Keto-5-epi-valiolone; Valienone; Valienone 7-phosphate; Salbostatin; Cetoniacytone A; Validoxylamine A; alpha-D-Sedoheptulopyranose 7-phosphate; Acarbose 7IV-phosphate; 5-epi-Valiolol 7-phosphate; 1-epi-Valienol 7-phosphate; 1,7-Diphospho-1-epi-valienol; NDP-1-epi-valienol 7-phosphate; dTDP-acarviose-7-phosphate; 1-epi-Valienol 1-phosphate; NDP-1-epi-valienol; Salbostatin 6'-phosphate; Validamine 7-phosphate; Validone 7-phosphate; Validoxylamine A 7'-phosphate; 2-Amino-5-epi-valiolone; 2-Aminovalienone; Cetoniacytone B; Validamycin B; Valienol 1-phosphate; GDP-valienol; Valienol 7-phosphate

Related pathways
- Pentose phosphate pathway; Amino sugar and nucleotide sugar metabolism
